One subsystem of Path2Models BMID000000142095, a genome-scale metabolic model of Lactobacillus helveticus R0052: 13 reactions and 21 genes.
The model assigns no subsystems; reactions are grouped by the KEGG pathway of their KEGG reaction, so a group may be only a fragment of its pathway. Arrows are two-way because the pipeline did not curate directions.

reaction | equation | compartment | EC | gene rule | PMID
D-fructose-1,6-bisphosphate D-glyceraldehyde-3-phosphate-lyase (glycerone-phosphate-forming) | D-fructofuranose 1,6-bisphosphate(4-) <-> D-glyceraldehyde 3-phosphate + glycerone phosphate | intracellular | 4.1.2.13 | R0052_02885 | -
ATP:glycerone phosphotransferase | H(+) + ADP + glycerone phosphate <-> ATP + glycerone | intracellular | 2.7.1.29 | R0052_02725 or R0052_02730 | -
2-Phospho-D-glycerate 2,3-phosphomutase | 3-phospho-D-glycerate <-> 2-phospho-D-glycerate | intracellular | 5.4.2.1, 5.4.2.4 | R0052_01055 or R0052_01805 or R0052_01820 or R0052_07565 or R0052_09270 or R0052_09275 or R0052_09700 or R0052_10730 | -
2-phospho-D-glycerate hydro-lyase (phosphoenolpyruvate-forming) | H2O + phosphoenolpyruvate <-> 2-phospho-D-glycerate | intracellular | 4.2.1.11 | R0052_00220 or R0052_07215 | -
ATP:D-fructose-6-phosphate 1-phosphotransferase | H(+) + D-fructofuranose 1,6-bisphosphate(4-) + ADP <-> ATP + beta-D-fructofuranose 6-phosphate(2-) | intracellular | 2.7.1.11 | R0052_06785 | -
D-Fructose-1,6-bisphosphate 1-phosphohydrolase | H2O + D-fructofuranose 1,6-bisphosphate(4-) <-> beta-D-fructofuranose 6-phosphate(2-) + phosphate | intracellular | 3.1.3.11 | R0052_06785 | -
acetyl-CoA:phosphate acetyltransferase | CoA + acetyl phosphate(2-) <-> acetyl-CoA(4-) + phosphate | intracellular | 2.3.1.8 | R0052_08170 | -
ATP:acetate phosphotransferase | acetyl phosphate(2-) + ADP <-> acetate + ATP | intracellular | 2.7.2.1, 2.7.2.15 | R0052_08020 or R0052_09410 | -
phosphate:oxaloacetate carboxy-lyase (adding phosphate;phosphoenolpyruvate-forming) | H(+) + oxaloacetate + phosphate <-> CO(2) + H2O + phosphoenolpyruvate | intracellular | 4.1.1.31 | R0052_05745 or R0052_09390 | -
ATP:pyruvate,water phosphotransferase | H2O + pyruvate + ATP <-> 2 H(+) + AMP + phosphoenolpyruvate + phosphate | intracellular | 2.7.9.2 | R0052_06780 | -
5,10-Methylenetetrahydrofolate:glycine hydroxymethyltransferase | (6R)-5,10-methylenetetrahydrofolate + H2O + glycine <-> L-serine + (6S)-5,6,7,8-tetrahydrofolate | intracellular | 2.1.2.1 | R0052_01415 | -
5,10-methylenetetrahydromethanopterin:glycine hydroxymethyltransferase | H2O + glycine + 5,10-methylenetetrahydromethanopterin(3-) <-> L-serine + 5,6,7,8-tetrahydromethanopterin(3-) | intracellular | 2.1.2.-, 2.1.2.1 | R0052_01415 | -
L-Serine:glyoxylate aminotransferase | L-serine + glyoxylate <-> glycine + 3-hydroxypyruvate | intracellular | 2.6.1.45 | R0052_01415 | -

Genes: R0052_02885, R0052_00220, R0052_07215, R0052_01055, R0052_01805, R0052_01820, R0052_07565, R0052_09270, R0052_09275, R0052_09700, R0052_10730, R0052_06785, R0052_01415, R0052_08170, R0052_08020, R0052_09410, R0052_02725, R0052_02730, R0052_05745, R0052_09390, R0052_06780

Subsystem: Methane metabolism